colanicacidbuildingblocksbiosynthesis in an organism or community that the file does not name
Subsystem of PlantCoreMetabolism v2.0.0 (cropsinsilico/tissue-specific-FBA-models), a genome-scale metabolic model of an organism or community that the file does not name. It holds 4 reactions.

1. MANNPISOM-RXN:Mannose-6-phosphate isomerase (MANNPISOM_RXN_c), EC 5.3.1.8
   FRUCTOSE-6P ⇌ MANNOSE-6P  (cytoplasm)

2. 2.7.7.13-RXN:Mannose-1-phosphate guanylyltransferase (2.7.7.13_RXN_c)
   MANNOSE-1P + 0.35 aGTP + 0.65 GTP + H+ → GDP-MANNOSE + 0.35 aPPI + 0.65 PPi  (cytoplasm)

3. GLUC1PURIDYLTRANS-RXN:UTP--glucose-1-phosphate uridylyltransferase (GLUC1PURIDYLTRANS_RXN_c), EC 2.7.7.9
   0.5 UTP + GLC-1-P + 0.5 aUTP ⇌ 0.35 aPPI + 0.65 PPi + 0.15 H+ + UDP_GLUCOSE  (cytoplasm)

4. UGD-RXN:NIL (UGD_RXN_c), EC 1.1.1.22
   H2O + UDP_GLUCOSE + 2 NAD → UDP-GLUCURONATE + 2 H+ + 2 NADH  (cytoplasm)